Purine metabolism in an organism or community that the file does not name
Subsystem of SRR9205619.asm1 (Gibbons-Lab/2021_microbiome_course_data), a genome-scale metabolic model of an organism or community that the file does not name. It holds 11 reactions and 10 genes.
The model file names no subsystems; reactions are grouped by the subsystem or pathway that their identifiers have in BiGG, VMH, KEGG or MetaCyc, so a group may be only a fragment of its pathway.

1. DGTP:pyruvate 2-O-phosphotransferase, cytosol, EC 2.7.1.40
   DGDP + H+ + Phosphoenolpyruvate => DGTP + Pyruvate  (cytosol)
   Genes: k141_1565_1 or k141_808_57

2. Allantoin transport in via proton symport
   Allantoin [extracellular space] + H+ [extracellular space] => Allantoin [cytosol] + H+ [cytosol]
   Genes: k141_2189_1

3. AP3S
   ADP + ATP + 4 H+ => P1,P3-Bis(5-adenosyl) triphosphate + Diphosphate  (cytosol)
   Genes: k141_1687_161

4. TPHAP
   H2O + P1,P3-Bis(5-adenosyl) triphosphate => ADP + AMP + 5 H+  (cytosol)

5. Deoxyguanosine kinase, EC 2.7.1.113, 2.7.1.145, 2.7.1.74
   ATP + Deoxyguanosine => ADP + DGMP + H+  (cytosol)
   Genes: k141_2606_161 or k141_808_38

6. GDPDPKE
   ATP + GTP + 6 H+ => AMP + PppGpp  (cytosol)
   Genes: k141_2566_1

7. GDTPR
   H2O + PppGpp => 8 H+ + Phosphate + Guanosine 3',5'-bis(diphosphate)  (cytosol)
   Genes: k141_1166_1

8. PPGPPDPE
   H2O + PppGpp => GTP + 7 H+ + Diphosphate  (cytosol)
   Genes: k141_2566_1

9. Ribosylpyrimidine nucleosidase, EC 3.2.2.1, 3.2.2.8
   Guanosine + H2O => Guanine + D-Ribose  (cytosol)
   Genes: k141_2807_3

10. Nucleoside diphosphate kinase  ATPIDP, EC 2.7.4.6
   ATP + IDP <=> ADP + ITP  (cytosol)
   Genes: k141_2580_2

11. DATP:pyruvate O2-phosphotransferase Purine metabolism EC:2.7.1.40
   DADP + H+ + Phosphoenolpyruvate => DATP + Pyruvate  (cytosol)
   Genes: k141_808_57